Terpenoid backbone biosynthesis in Clostridioides difficile 70 100 2010
Subsystem of AGORA2 Clostridioides difficile 70 100 2010, a genome-scale metabolic model of Clostridioides difficile 70 100 2010, version 2.01. It holds 15 reactions and 14 genes.

reaction | equation | compartment | EC | gene rule | PMID
1-deoxy-D-xylulose 5-phosphate synthase | Glyceraldehyde 3-phosphate + H+ + Pyruvate => CO2 + 1-deoxy-D-xylulose 5-phosphate | cytosol | 4.1.3.37 | 1002369.4.2178.peg | -
1-deoxy-D-xylulose reductoisomerase, reversible | 1-deoxy-D-xylulose 5-phosphate + H+ + NADPH <=> 2-C-methyl-D-erythritol 4-phosphate + NADP+ | cytosol | 1.1.1.267 | HMPREF9945_RS16950 or WP_003434009.1 | -
2-C-methyl-D-erythritol 4-phosphate cytidylyltransferase | 2-C-methyl-D-erythritol 4-phosphate + CTP + H+ => 4-(cytidine 5-diphospho)-2-C-methyl-D-erythritol + Diphosphate | cytosol | 2.7.7.60 | HMPREF9945_RS13605 or WP_011860629.1 | -
4-(cytidine 5-diphospho)-2-C-methyl-D-erythritol kinase | 4-(cytidine 5-diphospho)-2-C-methyl-D-erythritol + ATP => 2-phospho-4-(cytidine 5-diphospho)-2-C-methyl-D-erythritol + ADP + H+ | cytosol | 2.7.1.148 | HMPREF9945_RS14920 | -
2-C-methyl-D-erythritol 2,4-cyclodiphosphate synthase | 2-phospho-4-(cytidine 5-diphospho)-2-C-methyl-D-erythritol => 2-C-methyl-D-erythritol 2,4-cyclodiphosphate + CMP | cytosol | 4.6.1.12 | HMPREF9945_RS13610 or WP_004453950.1 | -
2C-methyl-D-erythritol 2,4 cyclodiphosphate dehydratase | 2-C-methyl-D-erythritol 2,4-cyclodiphosphate + NADH => 1-hydroxy-2-methyl-2-(E)-butenyl 4-diphosphate + H2O + NAD+ | cytosol | 1.17.7.1 | HMPREF9945_RS16940 | -
1-hydroxy-2-methyl-2-(E)-butenyl 4-diphosphate reductase (dmpp) | 1-hydroxy-2-methyl-2-(E)-butenyl 4-diphosphate + H+ + NADH => Dimethylallyl diphosphate + H2O + NAD+ | cytosol | 1.17.1.2 | KNZ77_RS08990 or HMPREF9945_RS04610 | -
4-hydroxy-3-methylbut-2-enyl diphosphate reductase (NADP), reversible | 1-hydroxy-2-methyl-2-(E)-butenyl 4-diphosphate + H+ + NADPH <=> Dimethylallyl diphosphate + H2O + NADP+ | cytosol | 1.17.1.2 | KNZ77_RS08990 or HMPREF9945_RS04610 | -
dimethylallyl-diphosphate:leachianone-G 2-dimethylallyltransferase | Dimethylallyl diphosphate + Leachianone G <=> Diphosphate + Sophoraflavanone G | cytosol | - | WP_021367852.1 or HMPREF9945_RS14200 | -
1-hydroxy-2-methyl-2-(E)-butenyl 4-diphosphate reductase (ipdp) | 1-hydroxy-2-methyl-2-(E)-butenyl 4-diphosphate + H+ + NADH => H2O + Isopentenyl diphosphate + NAD+ | cytosol | 1.17.1.2 | KNZ77_RS08990 or HMPREF9945_RS04610 | -
geranylgeranyltranstransferase | 2-trans,6-trans,10-trans-geranylgeranyl diphosphate(3-) + Isopentenyl diphosphate => all-trans-Pentaprenyl diphosphate + Diphosphate | cytosol | 2.5.1.81 | HMPREF9945_RS13260 | -
trans-pentaprenyltranstransferase | Isopentenyl diphosphate + all-trans-Pentaprenyl diphosphate => all-trans-Hexaprenyl diphosphate + Diphosphate | cytosol | 2.5.1.90 | HMPREF9945_RS13260 | -
trans-hexaprenyltranstransferase | all-trans-Hexaprenyl diphosphate + Isopentenyl diphosphate => all-trans-Heptaprenyl diphosphate + Diphosphate | cytosol | 2.5.1.30 | unknown gene and HMPREF9945_RS13260 | -
all-trans-Heptaprenyltransferase | all-trans-Heptaprenyl diphosphate + Isopentenyl diphosphate => all-trans-Octaprenyl diphosphate + Diphosphate | cytosol | 2.5.1.90 | - | -
isopentenyl-diphosphateNAD(P)+ oxidoreductase | 1-hydroxy-2-methyl-2-(E)-butenyl 4-diphosphate + H+ + NADPH => H2O + Isopentenyl diphosphate + NADP+ | cytosol | 1.17.1.2 | HMPREF9945_RS04610 or KNZ77_RS08990 | -

Genes: HMPREF9945_RS14920, KNZ77_RS08990, HMPREF9945_RS04610, HMPREF9945_RS16950, WP_003434009.1, 1002369.4.2178.peg, HMPREF9945_RS13260, WP_021367852.1, HMPREF9945_RS14200, HMPREF9945_RS16940, HMPREF9945_RS13610, WP_004453950.1, HMPREF9945_RS13605, WP_011860629.1